Carnobacterium_maltaromaticum_S41_bc36__testmultiplegenomes.RAST.fbamodel (TheMEMOLab/SalmonMicrobialGenomeAtlas_SMGA): Purine metabolism
Organism: Carnobacterium maltaromaticum
75 reactions and 75 genes.
The model file names no subsystems; reactions are grouped by the subsystem or pathway that their identifiers have in BiGG, VMH, KEGG or MetaCyc, so a group may be only a fragment of its pathway.

1. ATP:AMP phosphotransferase (rxn00097_c0), EC 2.7.4.3
   ATP + AMP + H+ <-> 2 ADP  (cytosol_0)
   Genes: Carnobacterium_maltaromaticum_S41_bc36__testmultiplegenomes.RAST.CDS.3903

2. XTP pyrophosphohydrolase (rxn01962_c0), EC 3.6.1.-, 3.6.1.19, 3.6.1.66
   H2O + XTP -> PPi + 2 H+ + XMP  (cytosol_0)
   Genes: Carnobacterium_maltaromaticum_S41_bc36__testmultiplegenomes.RAST.CDS.2504

3. Xanthosine-5'-phosphate:L-glutamine amido-ligase (AMP-forming) (rxn00917_c0), EC 6.3.5.2
   H2O + ATP + L-Glutamine + XMP -> PPi + AMP + L-Glutamate + 3 H+ + GMP  (cytosol_0)
   Genes: Carnobacterium_maltaromaticum_S41_bc36__testmultiplegenomes.RAST.CDS.3276 or Carnobacterium_maltaromaticum_S41_bc36__testmultiplegenomes.RAST.CDS.3276

4. Guanosine 5'-monophosphate phosphohydrolase (rxn00913_c0), EC 3.1.3.5
   H2O + GMP -> Phosphate + Guanosine  (cytosol_0)
   Genes: Carnobacterium_maltaromaticum_S41_bc36__testmultiplegenomes.RAST.CDS.4049 or Carnobacterium_maltaromaticum_S41_bc36__testmultiplegenomes.RAST.CDS.210 or Carnobacterium_maltaromaticum_S41_bc36__testmultiplegenomes.RAST.CDS.209 or Carnobacterium_maltaromaticum_S41_bc36__testmultiplegenomes.RAST.CDS.4048

5. guanosine phosphate alpha D ribosyltransferase (rxn01548_c0), EC 2.4.2.1, 2.4.2.15
   Phosphate + Guanosine <-> Guanine + Ribose 1-phosphate  (cytosol_0)
   Genes: Carnobacterium_maltaromaticum_S41_bc36__testmultiplegenomes.RAST.CDS.1837 or Carnobacterium_maltaromaticum_S41_bc36__testmultiplegenomes.RAST.CDS.3139 or Carnobacterium_maltaromaticum_S41_bc36__testmultiplegenomes.RAST.CDS.1755

6. GMP diphosphate 5 phospho alpha D ribosyltransferase (rxn00915_c0), EC 2.4.2.22, 2.4.2.7, 2.4.2.8
   PRPP + Guanine -> PPi + H+ + GMP  (cytosol_0)
   Genes: Carnobacterium_maltaromaticum_S41_bc36__testmultiplegenomes.RAST.CDS.558 or Carnobacterium_maltaromaticum_S41_bc36__testmultiplegenomes.RAST.CDS.559 or Carnobacterium_maltaromaticum_S41_bc36__testmultiplegenomes.RAST.CDS.67

7. ATP GMP phosphotransferase (rxn00239_c0), EC 2.7.4.8
   ATP + H+ + GMP <-> ADP + GDP  (cytosol_0)
   Genes: Carnobacterium_maltaromaticum_S41_bc36__testmultiplegenomes.RAST.CDS.1677

8. Deoxyguanosine:orthophosphate ribosyltransferase (rxn01446_c0), EC 2.4.2.1, 2.4.2.4
   Phosphate + Deoxyguanosine <-> Guanine + deoxyribose-1-phosphate  (cytosol_0)
   Genes: Carnobacterium_maltaromaticum_S41_bc36__testmultiplegenomes.RAST.CDS.1837 or Carnobacterium_maltaromaticum_S41_bc36__testmultiplegenomes.RAST.CDS.1755 or Carnobacterium_maltaromaticum_S41_bc36__testmultiplegenomes.RAST.CDS.3139

9. Guanosine ribohydrolase (rxn01226_c0), EC 3.2.2.1, 3.2.2.8
   H2O + Guanosine <-> D-Ribose + Guanine  (cytosol_0)
   Genes: Carnobacterium_maltaromaticum_S41_bc36__testmultiplegenomes.RAST.CDS.1497 or Carnobacterium_maltaromaticum_S41_bc36__testmultiplegenomes.RAST.CDS.1496

10. Adenosine ribohydrolase (rxn00927_c0), EC 3.2.2.1, 3.2.2.7, 3.2.2.8
   H2O + Adenosine <-> D-Ribose + Adenine  (cytosol_0)
   Genes: Carnobacterium_maltaromaticum_S41_bc36__testmultiplegenomes.RAST.CDS.1496 or Carnobacterium_maltaromaticum_S41_bc36__testmultiplegenomes.RAST.CDS.1497

11. Xanthosine ribohydrolase (rxn01545_c0), EC 3.2.2.1, 3.2.2.8
   H2O + Xanthosine <-> D-Ribose + XAN  (cytosol_0)
   Genes: Carnobacterium_maltaromaticum_S41_bc36__testmultiplegenomes.RAST.CDS.1496 or Carnobacterium_maltaromaticum_S41_bc36__testmultiplegenomes.RAST.CDS.1497

12. Inosine ribohydrolase (rxn01299_c0), EC 3.2.2.1, 3.2.2.2, 3.2.2.8
   H2O + Inosine <-> D-Ribose + HYXN  (cytosol_0)
   Genes: Carnobacterium_maltaromaticum_S41_bc36__testmultiplegenomes.RAST.CDS.1496 or Carnobacterium_maltaromaticum_S41_bc36__testmultiplegenomes.RAST.CDS.1497

13. IMP diphosphate phospho D ribosyltransferase (rxn00836_c0), EC 2.4.2.8
   PRPP + HYXN -> PPi + H+ + IMP  (cytosol_0)
   Genes: Carnobacterium_maltaromaticum_S41_bc36__testmultiplegenomes.RAST.CDS.558 or Carnobacterium_maltaromaticum_S41_bc36__testmultiplegenomes.RAST.CDS.67 or Carnobacterium_maltaromaticum_S41_bc36__testmultiplegenomes.RAST.CDS.559

14. IMP:L-aspartate ligase (GDP-forming) (rxn00838_c0), EC 6.3.4.4
   GTP + L-Aspartate + IMP -> Phosphate + GDP + 2 H+ + Adenylosuccinate  (cytosol_0)
   Genes: Carnobacterium_maltaromaticum_S41_bc36__testmultiplegenomes.RAST.CDS.31 or Carnobacterium_maltaromaticum_S41_bc36__testmultiplegenomes.RAST.CDS.30

15. N6 1 2 dicarboxyethylAMP AMP lyase fumarate forming (rxn00800_c0), EC 4.3.2.2
   Adenylosuccinate <-> AMP + Fumarate  (cytosol_0)
   Genes: Carnobacterium_maltaromaticum_S41_bc36__testmultiplegenomes.RAST.CDS.1006 or Carnobacterium_maltaromaticum_S41_bc36__testmultiplegenomes.RAST.CDS.1006

16. 1 5 Phosphoribosyl 5 amino 4 N succinocarboxamide imidazole AMP lyase (rxn03136_c0), EC 4.3.2.2
   SAICAR <-> H+ + Fumarate + AICAR  (cytosol_0)
   Genes: Carnobacterium_maltaromaticum_S41_bc36__testmultiplegenomes.RAST.CDS.1006

17. 1 5 Phosphoribosyl 5 amino 4 imidazolecarboxamide pyrophosphate phosphoribosyltransferase (rxn03039_c0), EC 2.4.2.7
   PPi + H+ + AICAR <-> PRPP + 5-Amino-4-imidazolecarboxyamide  (cytosol_0)
   Genes: Carnobacterium_maltaromaticum_S41_bc36__testmultiplegenomes.RAST.CDS.2230

18. AMP diphosphate phospho D ribosyltransferase (rxn00139_c0), EC 2.4.2.7, 2.4.2.8
   PRPP + Adenine -> PPi + AMP + H+  (cytosol_0)
   Genes: Carnobacterium_maltaromaticum_S41_bc36__testmultiplegenomes.RAST.CDS.2230

19. 5 phosphoribosylamine diphosphate phospho alpha D ribosyltransferase glutamate amidating (rxn00790_c0), EC 2.4.2.14
   H2O + L-Glutamine + PRPP -> PPi + L-Glutamate + H+ + 5-Phosphoribosylamine  (cytosol_0)
   Genes: Carnobacterium_maltaromaticum_S41_bc36__testmultiplegenomes.RAST.CDS.2882 or Carnobacterium_maltaromaticum_S41_bc36__testmultiplegenomes.RAST.CDS.2880 or Carnobacterium_maltaromaticum_S41_bc36__testmultiplegenomes.RAST.CDS.2881

20. 5-Phospho-D-ribosylamine:glycine ligase (ADP-forming) (rxn02895_c0), EC 6.3.4.13
   ATP + Glycine + 5-Phosphoribosylamine -> ADP + Phosphate + H+ + GAR  (cytosol_0)
   Genes: Carnobacterium_maltaromaticum_S41_bc36__testmultiplegenomes.RAST.CDS.2874

21. 10 Formyltetrahydrofolate 5 phosphoribosylglycinamide formyltransferase (rxn03004_c0), EC 2.1.2.2
   10-Formyltetrahydrofolate + GAR <-> H+ + Tetrahydrofolate + N-Formyl-GAR  (cytosol_0)
   Genes: Carnobacterium_maltaromaticum_S41_bc36__testmultiplegenomes.RAST.CDS.2878

22. 10 Formyltetrahydrofolate 5 phosphoribosyl 5 amino 4 imidazolecarboxamide formyltransferase (rxn03137_c0), EC 2.1.2.3
   10-Formyltetrahydrofolate + AICAR <-> Tetrahydrofolate + FAICAR  (cytosol_0)
   Genes: Carnobacterium_maltaromaticum_S41_bc36__testmultiplegenomes.RAST.CDS.2875 or Carnobacterium_maltaromaticum_S41_bc36__testmultiplegenomes.RAST.CDS.2876 or Carnobacterium_maltaromaticum_S41_bc36__testmultiplegenomes.RAST.CDS.2877

23. IMP 1,2-hydrolase (decyclizing) (rxn00832_c0), EC 2.1.2.3, 3.5.4.10
   H2O + IMP <-> FAICAR  (cytosol_0)
   Genes: Carnobacterium_maltaromaticum_S41_bc36__testmultiplegenomes.RAST.CDS.2877 or Carnobacterium_maltaromaticum_S41_bc36__testmultiplegenomes.RAST.CDS.2876 or Carnobacterium_maltaromaticum_S41_bc36__testmultiplegenomes.RAST.CDS.2875

24. 5 Phosphoribosylformylglycinamide L glutamine amido ligase ADP forming (rxn03084_c0), EC 6.3.5.3
   H2O + ATP + L-Glutamine + N-Formyl-GAR -> ADP + Phosphate + L-Glutamate + H+ + 5'-Phosphoribosylformylglycinamidine  (cytosol_0)
   Genes: Carnobacterium_maltaromaticum_S41_bc36__testmultiplegenomes.RAST.CDS.2885 and (Carnobacterium_maltaromaticum_S41_bc36__testmultiplegenomes.RAST.CDS.2883 or Carnobacterium_maltaromaticum_S41_bc36__testmultiplegenomes.RAST.CDS.2884) and Carnobacterium_maltaromaticum_S41_bc36__testmultiplegenomes.RAST.CDS.2886

25. 2 Formamido N1 5 phosphoribosylacetamidine cyclo ligase ADP forming (rxn02937_c0), EC 6.3.3.1
   ATP + 5'-Phosphoribosylformylglycinamidine -> ADP + Phosphate + H+ + AIR  (cytosol_0)
   Genes: Carnobacterium_maltaromaticum_S41_bc36__testmultiplegenomes.RAST.CDS.2879

26. 5 amino 1 5 phospho D ribosylimidazole carbon dioxide ligase ADP forming (rxn05114_c0), EC 6.3.4.18
   ATP + H2CO3 + AIR -> ADP + Phosphate + H+ + 5-phosphoribosyl-5-carboxyaminoimidazole  (cytosol_0)
   Genes: Carnobacterium_maltaromaticum_S41_bc36__testmultiplegenomes.RAST.CDS.1005 or Carnobacterium_maltaromaticum_S41_bc36__testmultiplegenomes.RAST.CDS.1004

27. 5-carboxyamino-1-(5-phospho-D-ribosyl)imidazole carboxymutase (rxn05115_c0), EC 5.4.99.18
   5-phosphoribosyl-5-carboxyaminoimidazole <-> 5'-Phosphoribosyl-4-carboxy-5-aminoimidazole  (cytosol_0)
   Genes: Carnobacterium_maltaromaticum_S41_bc36__testmultiplegenomes.RAST.CDS.1003

28. 1 5 Phosphoribosyl 5 amino 4 carboxyimidazole L aspartate ligase ADP forming (rxn03147_c0), EC 6.3.2.6
   ATP + L-Aspartate + 5'-Phosphoribosyl-4-carboxy-5-aminoimidazole -> ADP + Phosphate + H+ + SAICAR  (cytosol_0)
   Genes: Carnobacterium_maltaromaticum_S41_bc36__testmultiplegenomes.RAST.CDS.2887

29. XMP:pyrophosphate phosphoribosyltransferase (rxn01544_c0), EC 2.4.2.22, 2.4.2.8
   PRPP + XAN -> PPi + H+ + XMP  (cytosol_0)
   Genes: Carnobacterium_maltaromaticum_S41_bc36__testmultiplegenomes.RAST.CDS.998

30. Xanthosine 5'-phosphate phosphohydrolase (rxn01961_c0), EC 3.1.3.5
   H2O + XMP -> Phosphate + Xanthosine  (cytosol_0)
   Genes: Carnobacterium_maltaromaticum_S41_bc36__testmultiplegenomes.RAST.CDS.209 or Carnobacterium_maltaromaticum_S41_bc36__testmultiplegenomes.RAST.CDS.4048 or Carnobacterium_maltaromaticum_S41_bc36__testmultiplegenomes.RAST.CDS.4049 or Carnobacterium_maltaromaticum_S41_bc36__testmultiplegenomes.RAST.CDS.210

31. Xanthosine:orthophosphate ribosyltransferase (rxn01649_c0), EC 2.4.2.-, 2.4.2.1
   Phosphate + Xanthosine <-> XAN + Ribose 1-phosphate  (cytosol_0)
   Genes: Carnobacterium_maltaromaticum_S41_bc36__testmultiplegenomes.RAST.CDS.1837 or Carnobacterium_maltaromaticum_S41_bc36__testmultiplegenomes.RAST.CDS.1755 or Carnobacterium_maltaromaticum_S41_bc36__testmultiplegenomes.RAST.CDS.3139

32. inosine phosphate alpha D ribosyltransferase (rxn01358_c0), EC 2.4.2.1, 2.4.2.15
   Phosphate + Inosine <-> HYXN + Ribose 1-phosphate  (cytosol_0)
   Genes: Carnobacterium_maltaromaticum_S41_bc36__testmultiplegenomes.RAST.CDS.3139 or Carnobacterium_maltaromaticum_S41_bc36__testmultiplegenomes.RAST.CDS.1755 or Carnobacterium_maltaromaticum_S41_bc36__testmultiplegenomes.RAST.CDS.1837

33. Deoxyinosine:orthophosphate ribosyltransferase (rxn01985_c0), EC 2.4.2.1, 2.4.2.4
   Phosphate + Deoxyinosine <-> HYXN + deoxyribose-1-phosphate  (cytosol_0)
   Genes: Carnobacterium_maltaromaticum_S41_bc36__testmultiplegenomes.RAST.CDS.1837 or Carnobacterium_maltaromaticum_S41_bc36__testmultiplegenomes.RAST.CDS.3139 or Carnobacterium_maltaromaticum_S41_bc36__testmultiplegenomes.RAST.CDS.1755

34. Deoxyadenosine:orthophosphate ribosyltransferase (rxn01859_c0), EC 2.4.2.1
   Phosphate + Deoxyadenosine <-> Adenine + deoxyribose-1-phosphate  (cytosol_0)
   Genes: Carnobacterium_maltaromaticum_S41_bc36__testmultiplegenomes.RAST.CDS.3139 or Carnobacterium_maltaromaticum_S41_bc36__testmultiplegenomes.RAST.CDS.1755 or Carnobacterium_maltaromaticum_S41_bc36__testmultiplegenomes.RAST.CDS.1837

35. Adenine aminohydrolase (rxn00926_c0), EC 3.5.4.2
   H2O + H+ + Adenine -> NH3 + HYXN  (cytosol_0)
   Genes: Carnobacterium_maltaromaticum_S41_bc36__testmultiplegenomes.RAST.CDS.4010

36. Adenosine phosphate alpha D ribosyltransferase (rxn01138_c0), EC 2.4.2.1
   Phosphate + Adenosine <-> Adenine + Ribose 1-phosphate  (cytosol_0)
   Genes: Carnobacterium_maltaromaticum_S41_bc36__testmultiplegenomes.RAST.CDS.3139 or Carnobacterium_maltaromaticum_S41_bc36__testmultiplegenomes.RAST.CDS.1755 or Carnobacterium_maltaromaticum_S41_bc36__testmultiplegenomes.RAST.CDS.1837

37. IMP:NAD+ oxidoreductase (rxn00834_c0), EC 1.1.1.205
   H2O + NAD + IMP <-> NADH + H+ + XMP  (cytosol_0)
   Genes: Carnobacterium_maltaromaticum_S41_bc36__testmultiplegenomes.RAST.CDS.220

38. Inosine 5'-monophosphate phosphohydrolase (rxn00831_c0), EC 3.1.3.5, 3.1.3.99
   H2O + IMP -> Phosphate + Inosine  (cytosol_0)
   Genes: Carnobacterium_maltaromaticum_S41_bc36__testmultiplegenomes.RAST.CDS.210 or Carnobacterium_maltaromaticum_S41_bc36__testmultiplegenomes.RAST.CDS.4049 or Carnobacterium_maltaromaticum_S41_bc36__testmultiplegenomes.RAST.CDS.209 or Carnobacterium_maltaromaticum_S41_bc36__testmultiplegenomes.RAST.CDS.4048

39. guanosine 3 5 bisdiphosphate 3 diphosphohydrolase (rxn00242_c0), EC 3.1.7.2
   H2O + Guanosine 3',5'-bis(diphosphate) -> PPi + GDP  (cytosol_0)
   Genes: Carnobacterium_maltaromaticum_S41_bc36__testmultiplegenomes.RAST.CDS.2059 or Carnobacterium_maltaromaticum_S41_bc36__testmultiplegenomes.RAST.CDS.2058 or Carnobacterium_maltaromaticum_S41_bc36__testmultiplegenomes.RAST.CDS.2060

40. Inosine 5'-triphosphate pyrophosphohydrolase (rxn00514_c0), EC 3.6.1.-, 3.6.1.19, 3.6.1.8
   H2O + ITP -> PPi + 2 H+ + IMP  (cytosol_0)
   Genes: Carnobacterium_maltaromaticum_S41_bc36__testmultiplegenomes.RAST.CDS.2504

41. 2 Deoxyguanosine 5 triphosphate oxydized thioredoxin 2 oxidoreductase (rxn05234_c0), EC 1.17.4.2
   GTP + trdrd -> H2O + dGTP + trdox  (cytosol_0)
   Genes: Carnobacterium_maltaromaticum_S41_bc36__testmultiplegenomes.RAST.CDS.1337

42. dGTP pyruvate 2 O phosphotransferase (rxn01354_c0), EC 2.7.1.40
   Pyruvate + dGTP <-> Phosphoenolpyruvate + H+ + dGDP  (cytosol_0)
   Genes: Carnobacterium_maltaromaticum_S41_bc36__testmultiplegenomes.RAST.CDS.1746 or Carnobacterium_maltaromaticum_S41_bc36__testmultiplegenomes.RAST.CDS.1745

43. dATP pyruvate 2 O phosphotransferase (rxn00840_c0), EC 2.7.1.40
   Pyruvate + dATP <-> Phosphoenolpyruvate + H+ + dADP  (cytosol_0)
   Genes: Carnobacterium_maltaromaticum_S41_bc36__testmultiplegenomes.RAST.CDS.1745 or Carnobacterium_maltaromaticum_S41_bc36__testmultiplegenomes.RAST.CDS.1746

44. ATP dAMP phosphotransferase (rxn01127_c0), EC 2.7.4.11, 2.7.4.3
   ATP + H+ + dAMP <-> ADP + dADP  (cytosol_0)
   Genes: Carnobacterium_maltaromaticum_S41_bc36__testmultiplegenomes.RAST.CDS.3903

45. ATP:(d)GMP phosphotransferase (rxn01509_c0), EC 2.7.4.12, 2.7.4.8
   ATP + H+ + dGMP <-> ADP + dGDP  (cytosol_0)
   Genes: Carnobacterium_maltaromaticum_S41_bc36__testmultiplegenomes.RAST.CDS.1677

46. dGTP triphosphohydrolase (rxn01352_c0), EC 3.1.5.1
   H2O + dGTP <-> Deoxyguanosine + Triphosphate  (cytosol_0)
   Genes: Carnobacterium_maltaromaticum_S41_bc36__testmultiplegenomes.RAST.CDS.3201 or Carnobacterium_maltaromaticum_S41_bc36__testmultiplegenomes.RAST.CDS.1232

47. ATP:deoxyguanosine 5'-phosphotransferase (rxn01444_c0), EC 2.7.1.113
   ATP + Deoxyguanosine -> ADP + H+ + dGMP  (cytosol_0)
   Genes: Carnobacterium_maltaromaticum_S41_bc36__testmultiplegenomes.RAST.CDS.2809 and Carnobacterium_maltaromaticum_S41_bc36__testmultiplegenomes.RAST.CDS.2809

48. 2'-Deoxyguanosine 5'-monophosphate phosphohydrolase (rxn01445_c0), EC 3.1.3.5
   H2O + dGMP -> Phosphate + Deoxyguanosine  (cytosol_0)
   Genes: (Carnobacterium_maltaromaticum_S41_bc36__testmultiplegenomes.RAST.CDS.4049 or Carnobacterium_maltaromaticum_S41_bc36__testmultiplegenomes.RAST.CDS.210 or Carnobacterium_maltaromaticum_S41_bc36__testmultiplegenomes.RAST.CDS.209 or Carnobacterium_maltaromaticum_S41_bc36__testmultiplegenomes.RAST.CDS.4048) or Carnobacterium_maltaromaticum_S41_bc36__testmultiplegenomes.RAST.CDS.3006

49. 2 Deoxyguanosine 5 triphosphate diphosphohydrolase (rxn01351_c0), EC 3.6.1.-, 3.6.1.19
   H2O + dGTP -> PPi + 2 H+ + dGMP  (cytosol_0)
   Genes: Carnobacterium_maltaromaticum_S41_bc36__testmultiplegenomes.RAST.CDS.553

50. rxn04457 (rxn04457_c0)
   5-Hydroxy-2-oxo-4-ureido-2,5-dihydro-1H-imidazole-5-carboxylate -> CO2 + (R)-Allantoin  (cytosol_0)
   Genes: unknown gene

51. Adenosine 5'-monophosphate phosphohydrolase (rxn00132_c0), EC 3.1.3.5
   H2O + AMP -> Phosphate + Adenosine  (cytosol_0)
   Genes: Carnobacterium_maltaromaticum_S41_bc36__testmultiplegenomes.RAST.CDS.4049 or Carnobacterium_maltaromaticum_S41_bc36__testmultiplegenomes.RAST.CDS.210 or Carnobacterium_maltaromaticum_S41_bc36__testmultiplegenomes.RAST.CDS.4048 or Carnobacterium_maltaromaticum_S41_bc36__testmultiplegenomes.RAST.CDS.209

52. Adenosine aminohydrolase (rxn01137_c0), EC 3.5.4.4
   H2O + H+ + Adenosine -> NH3 + Inosine  (cytosol_0)
   Genes: Carnobacterium_maltaromaticum_S41_bc36__testmultiplegenomes.RAST.CDS.369 or Carnobacterium_maltaromaticum_S41_bc36__testmultiplegenomes.RAST.CDS.370

53. ADPribose ribophosphohydrolase (rxn00775_c0), EC 3.6.1.-, 3.6.1.13, 3.6.1.21
   H2O + ADPribose -> AMP + 2 H+ + ribose-5-phosphate  (cytosol_0)
   Genes: Carnobacterium_maltaromaticum_S41_bc36__testmultiplegenomes.RAST.CDS.1404

54. 2 Deoxyadenosine 5 diphosphate oxidized thioredoxin 2 oxidoreductase (rxn05231_c0), EC 1.17.4.1
   ADP + trdrd -> H2O + dADP + trdox  (cytosol_0)
   Genes: Carnobacterium_maltaromaticum_S41_bc36__testmultiplegenomes.RAST.CDS.3841 and Carnobacterium_maltaromaticum_S41_bc36__testmultiplegenomes.RAST.CDS.3840 and Carnobacterium_maltaromaticum_S41_bc36__testmultiplegenomes.RAST.CDS.3842

55. GTP pyruvate 2 O phosphotransferase (rxn00304_c0), EC 2.7.1.40
   Pyruvate + GTP -> GDP + Phosphoenolpyruvate + H+  (cytosol_0)
   Genes: Carnobacterium_maltaromaticum_S41_bc36__testmultiplegenomes.RAST.CDS.1746 or Carnobacterium_maltaromaticum_S41_bc36__testmultiplegenomes.RAST.CDS.1745

56. ATP GTP 3 diphosphotransferase (rxn00303_c0), EC 2.7.6.5
   ATP + GTP -> AMP + 2 H+ + Guanosine 5'-triphosphate,3'-diphosphate  (cytosol_0)
   Genes: (Carnobacterium_maltaromaticum_S41_bc36__testmultiplegenomes.RAST.CDS.2059 or Carnobacterium_maltaromaticum_S41_bc36__testmultiplegenomes.RAST.CDS.2058 or Carnobacterium_maltaromaticum_S41_bc36__testmultiplegenomes.RAST.CDS.2060) or (Carnobacterium_maltaromaticum_S41_bc36__testmultiplegenomes.RAST.CDS.2684 or Carnobacterium_maltaromaticum_S41_bc36__testmultiplegenomes.RAST.CDS.2685)

57. ATP diphosphate lyase cyclizing 3 5 cyclic AMP forming (rxn00065_c0), EC 4.6.1.1
   ATP -> PPi + H+ + cAMP  (cytosol_0)
   Genes: Carnobacterium_maltaromaticum_S41_bc36__testmultiplegenomes.RAST.CDS.2686

58. 2',3'-Cyclic AMP 3'-nucleotidohydrolase (rxn02521_c0), EC 3.1.4.16
   H2O + 2',3'-Cyclic AMP -> H+ + 3'-AMP  (cytosol_0)
   Genes: Carnobacterium_maltaromaticum_S41_bc36__testmultiplegenomes.RAST.CDS.2573 or Carnobacterium_maltaromaticum_S41_bc36__testmultiplegenomes.RAST.CDS.615

59. 2',3'-Cyclic GMP 3'-nucleotidohydrolase (rxn03483_c0), EC 3.1.4.16
   H2O + 2',3'-Cyclic GMP -> H+ + Gp  (cytosol_0)
   Genes: Carnobacterium_maltaromaticum_S41_bc36__testmultiplegenomes.RAST.CDS.615 or Carnobacterium_maltaromaticum_S41_bc36__testmultiplegenomes.RAST.CDS.2573

60. GTP phosphohydrolase (vesicle-releasing) (rxn00241_c0), EC 3.6.1.15, 3.6.1.5, 3.6.5.1
   H2O + GTP -> Phosphate + GDP + H+  (cytosol_0)
   Genes: Carnobacterium_maltaromaticum_S41_bc36__testmultiplegenomes.RAST.CDS.1686

61. GTP diphosphohydrolase diphosphate forming (rxn00301_c0), EC 3.6.1.19, 3.6.1.8
   H2O + GTP -> PPi + 2 H+ + GMP  (cytosol_0)
   Genes: Carnobacterium_maltaromaticum_S41_bc36__testmultiplegenomes.RAST.CDS.553

62. 2 Deoxyguanosine 5 diphosphate oxidized thioredoxin 2 oxidoreductase (rxn05233_c0), EC 1.17.4.1
   GDP + trdrd -> H2O + dGDP + trdox  (cytosol_0)
   Genes: (Carnobacterium_maltaromaticum_S41_bc36__testmultiplegenomes.RAST.CDS.3842 and Carnobacterium_maltaromaticum_S41_bc36__testmultiplegenomes.RAST.CDS.3840 and Carnobacterium_maltaromaticum_S41_bc36__testmultiplegenomes.RAST.CDS.3841) or (Carnobacterium_maltaromaticum_S41_bc36__testmultiplegenomes.RAST.CDS.2695 or Carnobacterium_maltaromaticum_S41_bc36__testmultiplegenomes.RAST.CDS.2522)

63. ATP:carbamate phosphotransferase (rxn00114_c0), EC 2.7.2.2
   ATP + CO2 + NH3 <-> ADP + 2 H+ + Carbamoylphosphate  (cytosol_0)
   Genes: Carnobacterium_maltaromaticum_S41_bc36__testmultiplegenomes.RAST.CDS.314 or Carnobacterium_maltaromaticum_S41_bc36__testmultiplegenomes.RAST.CDS.1971 or Carnobacterium_maltaromaticum_S41_bc36__testmultiplegenomes.RAST.CDS.1970

64. ATP diphosphohydrolase diphosphate forming (rxn00063_c0), EC 3.6.1.8
   H2O + ATP -> PPi + AMP + 2 H+  (cytosol_0)
   Genes: Carnobacterium_maltaromaticum_S41_bc36__testmultiplegenomes.RAST.CDS.553

65. 2'-Deoxyinosine-5'-triphosphate pyrophosphohydrolase (rxn02518_c0), EC 3.6.1.-, 3.6.1.19
   H2O + dITP -> PPi + 2 H+ + dIMP  (cytosol_0)
   Genes: Carnobacterium_maltaromaticum_S41_bc36__testmultiplegenomes.RAST.CDS.2504

66. 2 Deoxyadenosine 5 triphosphate oxydized thioredoxin 2 oxidoreductase (rxn05232_c0), EC 1.17.4.2
   ATP + trdrd -> H2O + dATP + trdox  (cytosol_0)
   Genes: Carnobacterium_maltaromaticum_S41_bc36__testmultiplegenomes.RAST.CDS.1337

67. (S)(+)-Allantoin amidohydrolase (rxn15334_c0), EC 3.5.2.5
   H2O + (S)-(+)-allantoin -> H+ + Allantoate  (cytosol_0)
   Genes: Carnobacterium_maltaromaticum_S41_bc36__testmultiplegenomes.RAST.CDS.217 or Carnobacterium_maltaromaticum_S41_bc36__testmultiplegenomes.RAST.CDS.216

68. allantoate amidinohydrolase (decarboxylating) (rxn01747_c0), EC 3.5.3.9
   H2O + 2 H+ + Allantoate -> CO2 + NH3 + Ureidoglycine  (cytosol_0)
   Genes: Carnobacterium_maltaromaticum_S41_bc36__testmultiplegenomes.RAST.CDS.1982

69. Ureidoglycine aminohydrolase (rxn03842_c0), EC 3.5.3.-, 3.5.3.26
   H2O + Ureidoglycine <-> NH3 + Ureidoglycolate  (cytosol_0)
   Genes: Carnobacterium_maltaromaticum_S41_bc36__testmultiplegenomes.RAST.CDS.1982

70. (S)-Ureidoglycolate:NADP+ oxidoreductase (rxn02103_c0), EC 1.1.1.154
   NADP + Ureidoglycolate <-> NADPH + H+ + Oxalurate  (cytosol_0)
   Genes: Carnobacterium_maltaromaticum_S41_bc36__testmultiplegenomes.RAST.CDS.1975 or Carnobacterium_maltaromaticum_S41_bc36__testmultiplegenomes.RAST.CDS.1978 or Carnobacterium_maltaromaticum_S41_bc36__testmultiplegenomes.RAST.CDS.1976 or Carnobacterium_maltaromaticum_S41_bc36__testmultiplegenomes.RAST.CDS.1977

71. (S)-Ureidoglycolate:NAD+ oxidoreductase (rxn02102_c0), EC 1.1.1.154, 1.1.1.350
   NAD + Ureidoglycolate <-> NADH + H+ + Oxalurate  (cytosol_0)
   Genes: Carnobacterium_maltaromaticum_S41_bc36__testmultiplegenomes.RAST.CDS.1975 or Carnobacterium_maltaromaticum_S41_bc36__testmultiplegenomes.RAST.CDS.1978 or Carnobacterium_maltaromaticum_S41_bc36__testmultiplegenomes.RAST.CDS.1977 or Carnobacterium_maltaromaticum_S41_bc36__testmultiplegenomes.RAST.CDS.1976

72. ATP GDP phosphotransferase (rxn00237_c0), EC 2.7.4.6
   GDP + ATP -> ADP + GTP  (cytosol_0)
   Genes: unknown gene

73. ATP:deoxyadenosine 5'-phosphotransferase (rxn01508_c0), EC 2.7.1.76
   ATP + Deoxyadenosine -> ADP + H+ + dAMP  (cytosol_0)
   Genes: Carnobacterium_maltaromaticum_S41_bc36__testmultiplegenomes.RAST.CDS.2809 and Carnobacterium_maltaromaticum_S41_bc36__testmultiplegenomes.RAST.CDS.2809

74. 2'-Deoxyadenosine 5'-monophosphate phosphohydrolase (rxn01507_c0), EC 3.1.3.5
   H2O + dAMP -> Phosphate + Deoxyadenosine  (cytosol_0)
   Genes: Carnobacterium_maltaromaticum_S41_bc36__testmultiplegenomes.RAST.CDS.210 or Carnobacterium_maltaromaticum_S41_bc36__testmultiplegenomes.RAST.CDS.4049 or Carnobacterium_maltaromaticum_S41_bc36__testmultiplegenomes.RAST.CDS.209 or Carnobacterium_maltaromaticum_S41_bc36__testmultiplegenomes.RAST.CDS.4048

75. Deoxyadenosine aminohydrolase (rxn01858_c0), EC 3.5.4.4
   H2O + H+ + Deoxyadenosine -> NH3 + Deoxyinosine  (cytosol_0)
   Genes: Carnobacterium_maltaromaticum_S41_bc36__testmultiplegenomes.RAST.CDS.369 or Carnobacterium_maltaromaticum_S41_bc36__testmultiplegenomes.RAST.CDS.370

Genes: Carnobacterium_maltaromaticum_S41_bc36__testmultiplegenomes.RAST.CDS.3903, Carnobacterium_maltaromaticum_S41_bc36__testmultiplegenomes.RAST.CDS.558, Carnobacterium_maltaromaticum_S41_bc36__testmultiplegenomes.RAST.CDS.67, Carnobacterium_maltaromaticum_S41_bc36__testmultiplegenomes.RAST.CDS.559, Carnobacterium_maltaromaticum_S41_bc36__testmultiplegenomes.RAST.CDS.3139, Carnobacterium_maltaromaticum_S41_bc36__testmultiplegenomes.RAST.CDS.1755, Carnobacterium_maltaromaticum_S41_bc36__testmultiplegenomes.RAST.CDS.1837, Carnobacterium_maltaromaticum_S41_bc36__testmultiplegenomes.RAST.CDS.1006, Carnobacterium_maltaromaticum_S41_bc36__testmultiplegenomes.RAST.CDS.2230, Carnobacterium_maltaromaticum_S41_bc36__testmultiplegenomes.RAST.CDS.2504, Carnobacterium_maltaromaticum_S41_bc36__testmultiplegenomes.RAST.CDS.2059, Carnobacterium_maltaromaticum_S41_bc36__testmultiplegenomes.RAST.CDS.2058, Carnobacterium_maltaromaticum_S41_bc36__testmultiplegenomes.RAST.CDS.2060, Carnobacterium_maltaromaticum_S41_bc36__testmultiplegenomes.RAST.CDS.4010, Carnobacterium_maltaromaticum_S41_bc36__testmultiplegenomes.RAST.CDS.4049, Carnobacterium_maltaromaticum_S41_bc36__testmultiplegenomes.RAST.CDS.210, Carnobacterium_maltaromaticum_S41_bc36__testmultiplegenomes.RAST.CDS.209, Carnobacterium_maltaromaticum_S41_bc36__testmultiplegenomes.RAST.CDS.4048, Carnobacterium_maltaromaticum_S41_bc36__testmultiplegenomes.RAST.CDS.1746, Carnobacterium_maltaromaticum_S41_bc36__testmultiplegenomes.RAST.CDS.1745, Carnobacterium_maltaromaticum_S41_bc36__testmultiplegenomes.RAST.CDS.3006, Carnobacterium_maltaromaticum_S41_bc36__testmultiplegenomes.RAST.CDS.3276, Carnobacterium_maltaromaticum_S41_bc36__testmultiplegenomes.RAST.CDS.1337, Carnobacterium_maltaromaticum_S41_bc36__testmultiplegenomes.RAST.CDS.1975, Carnobacterium_maltaromaticum_S41_bc36__testmultiplegenomes.RAST.CDS.1978, Carnobacterium_maltaromaticum_S41_bc36__testmultiplegenomes.RAST.CDS.1976, Carnobacterium_maltaromaticum_S41_bc36__testmultiplegenomes.RAST.CDS.1977, Carnobacterium_maltaromaticum_S41_bc36__testmultiplegenomes.RAST.CDS.2809, Carnobacterium_maltaromaticum_S41_bc36__testmultiplegenomes.RAST.CDS.1496, Carnobacterium_maltaromaticum_S41_bc36__testmultiplegenomes.RAST.CDS.1497, Carnobacterium_maltaromaticum_S41_bc36__testmultiplegenomes.RAST.CDS.2882, Carnobacterium_maltaromaticum_S41_bc36__testmultiplegenomes.RAST.CDS.2880, Carnobacterium_maltaromaticum_S41_bc36__testmultiplegenomes.RAST.CDS.2881, Carnobacterium_maltaromaticum_S41_bc36__testmultiplegenomes.RAST.CDS.31, Carnobacterium_maltaromaticum_S41_bc36__testmultiplegenomes.RAST.CDS.30, Carnobacterium_maltaromaticum_S41_bc36__testmultiplegenomes.RAST.CDS.3201, Carnobacterium_maltaromaticum_S41_bc36__testmultiplegenomes.RAST.CDS.1232, Carnobacterium_maltaromaticum_S41_bc36__testmultiplegenomes.RAST.CDS.1677, Carnobacterium_maltaromaticum_S41_bc36__testmultiplegenomes.RAST.CDS.2887, Carnobacterium_maltaromaticum_S41_bc36__testmultiplegenomes.RAST.CDS.998, Carnobacterium_maltaromaticum_S41_bc36__testmultiplegenomes.RAST.CDS.2877, Carnobacterium_maltaromaticum_S41_bc36__testmultiplegenomes.RAST.CDS.2876, Carnobacterium_maltaromaticum_S41_bc36__testmultiplegenomes.RAST.CDS.2875, Carnobacterium_maltaromaticum_S41_bc36__testmultiplegenomes.RAST.CDS.1003, Carnobacterium_maltaromaticum_S41_bc36__testmultiplegenomes.RAST.CDS.1404, Carnobacterium_maltaromaticum_S41_bc36__testmultiplegenomes.RAST.CDS.1982, Carnobacterium_maltaromaticum_S41_bc36__testmultiplegenomes.RAST.CDS.2874, Carnobacterium_maltaromaticum_S41_bc36__testmultiplegenomes.RAST.CDS.3841, Carnobacterium_maltaromaticum_S41_bc36__testmultiplegenomes.RAST.CDS.3840, Carnobacterium_maltaromaticum_S41_bc36__testmultiplegenomes.RAST.CDS.3842, Carnobacterium_maltaromaticum_S41_bc36__testmultiplegenomes.RAST.CDS.2684, Carnobacterium_maltaromaticum_S41_bc36__testmultiplegenomes.RAST.CDS.2685, Carnobacterium_maltaromaticum_S41_bc36__testmultiplegenomes.RAST.CDS.2686, Carnobacterium_maltaromaticum_S41_bc36__testmultiplegenomes.RAST.CDS.2879, Carnobacterium_maltaromaticum_S41_bc36__testmultiplegenomes.RAST.CDS.2573, Carnobacterium_maltaromaticum_S41_bc36__testmultiplegenomes.RAST.CDS.615, Carnobacterium_maltaromaticum_S41_bc36__testmultiplegenomes.RAST.CDS.220, Carnobacterium_maltaromaticum_S41_bc36__testmultiplegenomes.RAST.CDS.1686, Carnobacterium_maltaromaticum_S41_bc36__testmultiplegenomes.RAST.CDS.553, Carnobacterium_maltaromaticum_S41_bc36__testmultiplegenomes.RAST.CDS.2885, Carnobacterium_maltaromaticum_S41_bc36__testmultiplegenomes.RAST.CDS.2883, Carnobacterium_maltaromaticum_S41_bc36__testmultiplegenomes.RAST.CDS.2884, Carnobacterium_maltaromaticum_S41_bc36__testmultiplegenomes.RAST.CDS.2886, Carnobacterium_maltaromaticum_S41_bc36__testmultiplegenomes.RAST.CDS.2695, Carnobacterium_maltaromaticum_S41_bc36__testmultiplegenomes.RAST.CDS.2522, Carnobacterium_maltaromaticum_S41_bc36__testmultiplegenomes.RAST.CDS.314, Carnobacterium_maltaromaticum_S41_bc36__testmultiplegenomes.RAST.CDS.1971, Carnobacterium_maltaromaticum_S41_bc36__testmultiplegenomes.RAST.CDS.1970, Carnobacterium_maltaromaticum_S41_bc36__testmultiplegenomes.RAST.CDS.1005, Carnobacterium_maltaromaticum_S41_bc36__testmultiplegenomes.RAST.CDS.1004, Carnobacterium_maltaromaticum_S41_bc36__testmultiplegenomes.RAST.CDS.2878, Carnobacterium_maltaromaticum_S41_bc36__testmultiplegenomes.RAST.CDS.369, Carnobacterium_maltaromaticum_S41_bc36__testmultiplegenomes.RAST.CDS.370, Carnobacterium_maltaromaticum_S41_bc36__testmultiplegenomes.RAST.CDS.217, Carnobacterium_maltaromaticum_S41_bc36__testmultiplegenomes.RAST.CDS.216